filtered-Reactions.tbl (DriesClose/Validation-PaRMMoSaHN): pyridoxal 5'-phosphate salvage II (plants)
Organism: an organism or community that the file does not name
3 reactions and 1 gene.

- ATP + Pyridoxal → H+ + ADP + Pyridoxal phosphate in the cytosol. ATP:pyridoxal 5'-phosphotransferase (EC 2.7.1.35), encoded by KDHFCO_02410. KEGG R00174; MetaNetX MNXR103361.
- ATP + Pyridoxol → H+ + ADP + Pyridoxine phosphate in the cytosol. ATP:pyridoxine 5'-phosphotransferase (EC 2.7.1.35), encoded by KDHFCO_02410. KEGG R01909; MetaNetX MNXR103362.
- ATP + PM → H+ + ADP + Pyridoxamine phosphate in the cytosol. ATP:pyridoxal 5'-phosphotransferase (EC 2.7.1.35), encoded by KDHFCO_02410. KEGG R02493; MetaNetX MNXR103357.